Lreu (Lactobacillus_reuteri_MM41A_GEM): Nucleotide Salvage Pathway
Organism: Limosilactobacillus reuteri
81 reactions and 39 genes.
The model file names no subsystems; reactions are grouped by the subsystem or pathway that their identifiers have in BiGG, VMH, KEGG or MetaCyc, so a group may be only a fragment of its pathway.

reaction | equation | compartment | EC | gene rule | PMID
Adenosine deaminase | Adenosine + H2O + H+ -> Inosine + Ammonium | cytosol | 3.5.4.4 | MBLCLPDI_00354 | -
Inosine hydrolase | H2O + Inosine -> Hypoxanthine + D-Ribose | cytosol | 3.2.2.1, 3.2.2.2, 3.2.2.8 | MBLCLPDI_01814 or MBLCLPDI_00108 | -
hypoxanthine phosphoribosyltransferase Hypoxanthine | Hypoxanthine + 5-Phospho-alpha-D-ribose 1-diphosphate -> IMP + Diphosphate | cytosol | 2.4.2.8 | MBLCLPDI_00285 | -
5'-nucleotidase (IMP) | H2O + IMP -> Inosine + phosphate | cytosol | 3.1.3.5, 3.1.3.99 | - | -
Purine-nucleoside phosphorylase (Inosine) | Inosine + phosphate <-> Hypoxanthine + Alpha-D-Ribose 1-phosphate | cytosol | 2.4.2.1, 2.4.2.15 | MBLCLPDI_00120 | -
Purine-nucleoside phosphorylase (Deoxyinosine) | Deoxyinosine + phosphate <-> 2-Deoxy-D-ribose 1-phosphate + Hypoxanthine | cytosol | 2.4.2.1, 2.4.2.4 | MBLCLPDI_00120 | -
Purine-nucleoside phosphorylase (Deoxyadenosine) | Deoxyadenosine + phosphate <-> 2-Deoxy-D-ribose 1-phosphate + Adenine | cytosol | 2.4.2.1 | MBLCLPDI_00120 | -
Purine-nucleoside phosphorylase (Deoxyguanosine) | Deoxyguanosine + phosphate <-> 2-Deoxy-D-ribose 1-phosphate + Guanine | cytosol | 2.4.2.1, 2.4.2.4 | MBLCLPDI_00120 | -
Thymidine phosphorylase | phosphate + Thymidine <-> 2-Deoxy-D-ribose 1-phosphate + Thymine | cytosol | 2.4.2.2, 2.4.2.4 | MBLCLPDI_00119 | -
Deoxyuridine phosphorylase | Deoxyuridine + phosphate <-> 2-Deoxy-D-ribose 1-phosphate + Uracil | cytosol | 2.4.2.1, 2.4.2.2, 2.4.2.3 | G_MBLCLPDI_00119 or G_MBLCLPDI_00120 | -
uracil phosphoribosyltransferase | 5-Phospho-alpha-D-ribose 1-diphosphate + Uracil -> Diphosphate + UMP | cytosol | 2.4.2.9 | MBLCLPDI_00505 | -
uridylate kinase UMP | ATP(4-) + UMP -> ADP + UDP | cytosol | 2.7.4.14, 2.7.4.22, 2.7.4.4 | MBLCLPDI_00771 | -
Dihydrouracil dehydrogenase (NAD) | 5,6-dihydrouracil + NAD+ <-> H+ + NADH + Uracil | cytosol | 1.3.1.1 | G_MBLCLPDI_01446 or G_MBLCLPDI_01447 or (G_MBLCLPDI_01446 and G_MBLCLPDI_01447) | -
Pyrimidine-nucleoside phosphorylase (uracil) | phosphate + Uridine <-> Alpha-D-Ribose 1-phosphate + Uracil | cytosol | 2.4.2.2, 2.4.2.3 | G_MBLCLPDI_00119 | -
Purine-nucleoside phosphorylase (Adenosine) | Adenosine + phosphate <-> Adenine + Alpha-D-Ribose 1-phosphate | cytosol | 2.4.2.1 | MBLCLPDI_00120 | -
Purine-nucleoside phosphorylase (Guanosine) | Guanosine + phosphate <-> Guanine + Alpha-D-Ribose 1-phosphate | cytosol | 2.4.2.1, 2.4.2.15 | MBLCLPDI_00120 | -
guanine phosphoribosyltransferase | Guanine + 5-Phospho-alpha-D-ribose 1-diphosphate -> GMP + Diphosphate | cytosol | 2.4.2.22, 2.4.2.7, 2.4.2.8 | MBLCLPDI_00285 | -
guanylate kinase GMPATP | ATP(4-) + GMP <-> ADP + GDP | cytosol | 2.7.4.8 | MBLCLPDI_01308 or MBLCLPDI_01794 | -
Purine-nucleoside phosphorylase (Xanthosine) | phosphate + Xanthosine <-> Alpha-D-Ribose 1-phosphate + Xanthine | cytosol | 2.4.2.-, 2.4.2.1 | MBLCLPDI_00120 | -
xanthine phosphoribosyltransferase | 5-Phospho-alpha-D-ribose 1-diphosphate + Xanthine -> Diphosphate + Xanthosine 5'-phosphate | cytosol | 2.4.2.22, 2.4.2.8 | MBLCLPDI_01599 | -
5'-nucleotidase (XMP) | H2O + Xanthosine 5'-phosphate -> phosphate + Xanthosine | cytosol | 3.1.3.5 | - | -
Xanthosine hydrolase | H2O + Xanthosine -> D-Ribose + Xanthine | cytosol | 3.2.2.1 | MBLCLPDI_01814 or MBLCLPDI_00108 | -
adenylate kinase | AMP + ATP(4-) <-> 2 ADP | cytosol | 2.7.4.3 | MBLCLPDI_01614 | -
ADPribose diphosphatase | ADPribose + H2O -> AMP + 2 H+ + alpha-D-Ribose 5-phosphate | cytosol | 3.6.1.13 | MBLCLPDI_00682 | -
Cytosine deaminase | Cytosine + H2O + H+ -> Ammonium + Uracil | cytosol | 3.5.4.1 | MBLCLPDI_00354 | -
cytidine kinase ATP | ATP(4-) + Cytidine -> ADP + CMP + H+ | cytosol | 2.7.1.213, 2.7.1.48 | MBLCLPDI_01350 | -
cytidine kinase GTP | Cytidine + GTP -> CMP + GDP + H+ | cytosol | 2.7.1.213, 2.7.1.48 | MBLCLPDI_01350 | -
cytidylate kinase CMP | ATP(4-) + CMP <-> ADP + CDP | cytosol | 2.7.4.14, 2.7.4.25 | MBLCLPDI_00850 | -
nucleoside diphosphate kinase ATPCDP | ATP(4-) + CDP <-> ADP + CTP | cytosol | 2.7.4.6 | MBLCLPDI_00219 | -
ribonucleoside triphosphate reductase CTP | CTP + Reduced thioredoxin -> dCTP + H2O + Oxidized thioredoxin | cytosol | 1.17.4.2 | MBLCLPDI_01918 or MBLCLPDI_01454 | -
nucleoside diphosphate kinase ATPdCDP | ATP(4-) + dCDP <-> ADP + dCTP | cytosol | 2.7.4.6 | MBLCLPDI_00219 | -
Nucleoside-triphosphatase (CTP) | CTP + H2O -> CDP + H+ + phosphate | cytosol | 3.6.1.15, 3.6.1.5 | G_MBLCLPDI_01300 | -
ribonucleoside diphosphate reductase CDP | CDP + Reduced thioredoxin -> dCDP + H2O + Oxidized thioredoxin | cytosol | 1.17.4.1 | MBLCLPDI_00351 and MBLCLPDI_00352 | -
cytidylate kinase dCMP | ATP(4-) + dCMP <-> ADP + dCDP | cytosol | 2.7.4.13, 2.7.4.14, 2.7.4.25 | MBLCLPDI_00850 | -
Ribonucleoside-diphosphate reductase (CDP) (glutaredoxin) | CDP + Glutaredoxin (reduced) -> dCDP + Glutaredoxin (oxidized) + H2O | cytosol | - | G_MBLCLPDI_00351 or (G_MBLCLPDI_00351 and G_MBLCLPDI_00352) | -
Ribonucleoside-triphosphate reductase (CTP) (flavodoxin) | CTP + Flavodoxin (reduced) - obsolete -> dCTP + Flavodoxin (oxidized) - obsolete + H2O | cytosol | - | G_MBLCLPDI_01453 or G_MBLCLPDI_01454 or (G_MBLCLPDI_01453 and G_MBLCLPDI_01454) | -
Ribonucleoside-triphosphate reductase (CTP) (flavodoxin) | CTP + 2 Flavodoxin reduced + 2 H+ -> dCTP + 2 Flavodoxin semi oxidized + H2O | cytosol | - | G_MBLCLPDI_01453 or G_MBLCLPDI_01454 or (G_MBLCLPDI_01453 and G_MBLCLPDI_01454) | -
deoxyuridine kinase ATPDeoxyuridine | ATP(4-) + Deoxyuridine -> ADP + dUMP + H+ | cytosol | 2.7.1.145, 2.7.1.21 | MBLCLPDI_00500 | -
thymidylate synthase | dUMP + 5,10-Methylenetetrahydrofolate -> 7,8-Dihydrofolate + dTMP | cytosol | 2.1.1.45 | MBLCLPDI_00857 | -
dTMP kinase | ATP(4-) + dTMP <-> ADP + dTDP | cytosol | 2.7.4.12, 2.7.4.13, 2.7.4.9 | MBLCLPDI_00359 | -
nucleoside diphosphate kinase ATPdTDP | ATP(4-) + dTDP <-> ADP + dTTP | cytosol | 2.7.4.6 | MBLCLPDI_00219 | -
uridylate kinase dUMP | ATP(4-) + dUMP -> ADP + dUDP | cytosol | 2.7.4.13, 2.7.4.4, 2.7.4.9 | MBLCLPDI_00771 | -
nucleoside diphosphate kinase ATPdUDP | ATP(4-) + dUDP <-> ADP + dUTP | cytosol | 2.7.4.6 | MBLCLPDI_00219 | -
dUTP diphosphatase | dUTP + H2O -> dUMP + H+ + Diphosphate | cytosol | 3.6.1.-, 3.6.1.23, 3.6.1.9 | MBLCLPDI_00327 | -
nucleoside diphosphate kinase ATPGDP | ATP(4-) + GDP <-> ADP + GTP | cytosol | 2.7.4.6 | MBLCLPDI_00219 | -
nucleoside diphosphate kinase ATPUDP | ATP(4-) + UDP <-> ADP + UTP | cytosol | 2.7.4.6 | MBLCLPDI_00219 | -
ribonucleoside triphosphate reductase UTP | Reduced thioredoxin + UTP -> dUTP + H2O + Oxidized thioredoxin | cytosol | 1.17.4.2 | MBLCLPDI_01918 or MBLCLPDI_01454 | -
Ribonucleoside-triphosphate reductase (UTP) (flavodoxin) | Flavodoxin (reduced) - obsolete + UTP -> dUTP + Flavodoxin (oxidized) - obsolete + H2O | cytosol | - | G_MBLCLPDI_01453 or G_MBLCLPDI_01454 or (G_MBLCLPDI_01453 and G_MBLCLPDI_01454) | -
Ribonucleoside-triphosphate reductase (UTP) (flavodoxin) | 2 Flavodoxin reduced + 2 H+ + UTP -> dUTP + 2 Flavodoxin semi oxidized + H2O | cytosol | - | G_MBLCLPDI_01453 or G_MBLCLPDI_01454 or (G_MBLCLPDI_01453 and G_MBLCLPDI_01454) | -
nicotinate nucleotide adenylyltransferase | ATP(4-) + H+ + Nicotinate D-ribonucleotide -> Deamino-NAD+ + Diphosphate | cytosol | 2.7.7.1, 2.7.7.18 | MBLCLPDI_01370 | -
ribonucleoside diphosphate reductase ADP | ADP + Reduced thioredoxin -> dADP + H2O + Oxidized thioredoxin | cytosol | 1.17.4.1 | MBLCLPDI_00351 and MBLCLPDI_00352 | -
nucleoside diphosphate kinase ATPdADP | ATP(4-) + dADP <-> ADP + dATP | cytosol | 2.7.4.6 | MBLCLPDI_00219 | -
DATP amine hydrolysis (spontaneous) | dATP + H2O + H+ -> DITP + Ammonium | cytosol | - | unknown gene | -
Nucleoside triphosphate pyrophosphorylase (ditp) | DITP + H2O -> dIMP + H+ + Diphosphate | cytosol | 3.6.1.-, 3.6.1.66 | G_MBLCLPDI_00592 | -
5'-nucleotidase (dIMP) | dIMP + H2O -> Deoxyinosine + phosphate | cytosol | - | - | -
Deoxyadenylate kinase | ATP(4-) + dAMP <-> ADP + dADP | cytosol | 2.7.4.11, 2.7.4.13, 2.7.4.3 | MBLCLPDI_01614 | -
ribonucleoside diphosphate reductase GDP | GDP + Reduced thioredoxin -> dGDP + H2O + Oxidized thioredoxin | cytosol | 1.17.4.1 | MBLCLPDI_00351 and MBLCLPDI_00352 | -
nucleoside diphosphate kinase ATPdGDP | ATP(4-) + dGDP <-> ADP + dGTP | cytosol | 2.7.4.6 | MBLCLPDI_00219 | -
Deoxyguanylate kinase (dGMP:ATP) | ATP(4-) + dGMP <-> ADP + dGDP | cytosol | 2.7.4.12, 2.7.4.13, 2.7.4.8 | G_MBLCLPDI_01308 or G_MBLCLPDI_01794 | -
ribonucleoside diphosphate reductase UDP | Reduced thioredoxin + UDP -> dUDP + H2O + Oxidized thioredoxin | cytosol | 1.17.4.1 | MBLCLPDI_00351 and MBLCLPDI_00352 | -
ribonucleoside triphosphate reductase ATP | ATP(4-) + Reduced thioredoxin -> dATP + H2O + Oxidized thioredoxin | cytosol | 1.17.4.2 | MBLCLPDI_01918 or MBLCLPDI_01454 | -
ribonucleoside triphosphate reductase GTP | GTP + Reduced thioredoxin -> dGTP + H2O + Oxidized thioredoxin | cytosol | 1.17.4.2 | MBLCLPDI_01918 or MBLCLPDI_01454 | -
thymidine kinase ATPthymidine | ATP(4-) + Thymidine -> ADP + dTMP + H+ | cytosol | 2.7.1.145, 2.7.1.21 | MBLCLPDI_00500 | -
uridine kinase ATPUridine | ATP(4-) + Uridine -> ADP + H+ + UMP | cytosol | 2.7.1.213, 2.7.1.48 | MBLCLPDI_01350 | -
uridine kinase GTPUridine | GTP + Uridine -> GDP + H+ + UMP | cytosol | 2.7.1.48 | MBLCLPDI_01350 | -
Adenosine kinase | Adenosine + ATP(4-) -> ADP + AMP + H+ | cytosol | 2.7.1.20, 2.7.1.74 | G_MBLCLPDI_01425 | -
ATP amine hydrolysis (spontaneous) | ATP(4-) + H2O + H+ -> ITP + Ammonium | cytosol | 3.5.4.17, 3.5.4.18 | unknown gene | -
Nucleoside-triphosphatase (ITP) | H2O + ITP -> H+ + IDP + phosphate | cytosol | 3.6.1, 3.6.1.5 | G_MBLCLPDI_01300 | -
Nucleoside triphosphate pyrophosphorylase (itp) | H2O + ITP -> H+ + IMP + Diphosphate | cytosol | 3.6.1.-, 3.6.1.8, 3.6.1.9 | G_MBLCLPDI_00592 | -
Guanosine kinase | ATP(4-) + Guanosine -> ADP + GMP + H+ | cytosol | 2.7.1.73 | - | -
GTP amine hydrolysis (spontaneous) | GTP + H2O + H+ -> Ammonium + XTP | cytosol | - | unknown gene | -
Nucleoside triphosphate pyrophosphorylase (xtp) | H2O + XTP -> H+ + Diphosphate + Xanthosine 5'-phosphate | cytosol | 3.6.1.-, 3.6.1.66 | G_MBLCLPDI_00592 | -
5'-nucleotidase (UMP) | H2O + UMP -> Phosphate + Uridine | periplasm | 3.1.3.5 | G_MBLCLPDI_01158 | -
Nucleoside-triphosphatase (GTP) | GTP + H2O -> GDP + H+ + phosphate | cytosol | 3.6.1.15, 3.6.1.5, 3.6.5.1 | G_MBLCLPDI_01300 | -
Ribonucleoside-diphosphate reductase (ADP) (glutaredoxin) | ADP + Glutaredoxin (reduced) -> dADP + Glutaredoxin (oxidized) + H2O | cytosol | - | G_MBLCLPDI_00351 or (G_MBLCLPDI_00351 and G_MBLCLPDI_00352) | -
Ribonucleoside-diphosphate reductase (GDP) (glutaredoxin) | GDP + Glutaredoxin (reduced) -> dGDP + Glutaredoxin (oxidized) + H2O | cytosol | - | G_MBLCLPDI_00351 or (G_MBLCLPDI_00351 and G_MBLCLPDI_00352) | -
Ribonucleoside-diphosphate reductase (UDP) (glutaredoxin) | Glutaredoxin (reduced) + UDP -> dUDP + Glutaredoxin (oxidized) + H2O | cytosol | - | G_MBLCLPDI_00351 or (G_MBLCLPDI_00351 and G_MBLCLPDI_00352) | -
Ribonucleoside-triphosphate reductase (ATP) (flavodoxin) | ATP(4-) + Flavodoxin (reduced) - obsolete -> dATP + Flavodoxin (oxidized) - obsolete + H2O | cytosol | - | G_MBLCLPDI_01453 or G_MBLCLPDI_01454 or (G_MBLCLPDI_01453 and G_MBLCLPDI_01454) | -
Ribonucleoside-triphosphate reductase (ATP) (flavodoxin) | ATP(4-) + 2 Flavodoxin reduced + 2 H+ -> dATP + 2 Flavodoxin semi oxidized + H2O | cytosol | - | G_MBLCLPDI_01453 or G_MBLCLPDI_01454 or (G_MBLCLPDI_01453 and G_MBLCLPDI_01454) | -
Ribonucleoside-triphosphate reductase (GTP) (flavodoxin) | Flavodoxin (reduced) - obsolete + GTP -> dGTP + Flavodoxin (oxidized) - obsolete + H2O | cytosol | - | G_MBLCLPDI_01453 or G_MBLCLPDI_01454 or (G_MBLCLPDI_01453 and G_MBLCLPDI_01454) | -
Ribonucleoside-triphosphate reductase (GTP) (flavodoxin) | 2 Flavodoxin reduced + GTP + 2 H+ -> dGTP + 2 Flavodoxin semi oxidized + H2O | cytosol | - | G_MBLCLPDI_01453 or G_MBLCLPDI_01454 or (G_MBLCLPDI_01453 and G_MBLCLPDI_01454) | -

Genes: MBLCLPDI_00354, MBLCLPDI_01614, MBLCLPDI_00682, MBLCLPDI_01350, MBLCLPDI_00850, MBLCLPDI_00359, MBLCLPDI_00500, MBLCLPDI_00327, MBLCLPDI_01308, MBLCLPDI_01794, MBLCLPDI_00285, MBLCLPDI_01814, MBLCLPDI_00108, MBLCLPDI_00219, MBLCLPDI_01370, MBLCLPDI_00351, MBLCLPDI_00352, MBLCLPDI_01918, MBLCLPDI_01454, MBLCLPDI_00857, MBLCLPDI_00505, MBLCLPDI_00771, MBLCLPDI_01599, MBLCLPDI_00120, MBLCLPDI_00119, G_MBLCLPDI_01425, G_MBLCLPDI_01308, G_MBLCLPDI_01794, G_MBLCLPDI_01446, G_MBLCLPDI_01447, G_MBLCLPDI_00119, G_MBLCLPDI_00120, G_MBLCLPDI_01158, G_MBLCLPDI_01300, G_MBLCLPDI_00592, G_MBLCLPDI_00351, G_MBLCLPDI_00352, G_MBLCLPDI_01453, G_MBLCLPDI_01454